Nitrotoluene degradation in Streptococcus salivarius
Subsystem of 1304.1551 (emmamglass/ProbioticsAndWomensHealth), a genome-scale metabolic model of Streptococcus salivarius. It holds 3 reactions and 1 gene.
The model file names no subsystems; reactions are grouped by the subsystem or pathway that their identifiers have in BiGG, VMH, KEGG or MetaCyc, so a group may be only a fragment of its pathway.
Identifiers like adp:NCTC12871_01555 are KEGG genes, often of other species, which seem to stand in for this genome's matching genes.

1. rxn07804, EC 1.-.-.-
   Trinitrotoluene + 2 NADPH + 2 H+ <-> 4-Hydroxylamino-2,6-dinitrotoluene + H2O + 2 NADP  (cytosol)
   Genes: adp:NCTC12871_01555

2. rxn07807, EC 1.-.-.-
   2 NADH + 2 H+ + Trinitrotoluene <-> H2O + 2 NAD + 4-Hydroxylamino-2,6-dinitrotoluene  (cytosol)
   Genes: adp:NCTC12871_01555

3. rxn07832, EC 1.-.-.-
   2 NADH + 2 H+ + Trinitrotoluene <-> 2-Hydroxylamino-4,6-dinitrotoluene + H2O + 2 NAD  (cytosol)
   Genes: adp:NCTC12871_01555